Folate metabolism in Homo sapiens
Subsystem of Generic genome-scale metabolic model of Homo sapiens (QuantitativeBiology/ai-hackathon-humangem), a genome-scale metabolic model of Homo sapiens. It holds 64 reactions and 18 genes.

reaction | equation | compartment | EC | gene rule | PMID
5,6,7,8-tetrahydrobiopterin:NAD+ oxidoreductase | dihydrobiopterin + H+ + NADH <=> NAD+ + tetrahydrobiopterin | cytosol | 1.5.1.34 | QDPR | 7317032
dihydrofolate:NAD+ oxidoreductase | folate + NADH <=> dihydrofolate + NAD+ | cytosol | 1.5.1.3 | DHFR2 or DHFR | 15153070, 1631094, 6882460
5,6,7,8-tetrahydrofolate:NAD+ oxidoreductase | dihydrofolate + H+ + NADH <=> NAD+ + THF | cytosol | 1.5.1.3 | DHFR2 or DHFR | 15153070, 1631094, 6882460
formaldehyde to 5,10-methylene-THF conversion | formaldehyde + THF => 5,10-methylene-THF + H2O | cytosol | - | - | -
5,10-methylenetetrahydrofolate:NADP+ oxidoreductase | 5,10-methenyl-THF + NADPH <=> 5,10-methylene-THF + NADP+ | cytosol | 1.5.1.5 | MTHFD1 | 12937168, 14597174, 15033905, 16171773, 23838, 3053686, 8218174
5-methyltetrahydrofolate:NADP+ oxidoreductase | 5,10-methylene-THF + 2 H+ + NADPH => 5-methyl-THF + NADP+ | cytosol | 1.5.1.20 | MTHFR | 7920641
5-methyltetrahydrofolate:NAD+ oxidoreductase | 5,10-methylene-THF + 2 H+ + NADH => 5-methyl-THF + NAD+ | cytosol | 1.5.1.20 | MTHFR | 1119805, 2383427
5,10-methylenetetrahydrofolate:NAD+ oxidoreductase | 5,10-methenyl-THF + NADH <=> 5,10-methylene-THF + NAD+ | cytosol | 1.5.1.5 | MTHFD1 | -
5,6,7,8-tetrahydrofolate:NADP+ oxidoreductase | dihydrofolate + H+ + NADPH <=> NADP+ + THF | cytosol | 1.5.1.3 | DHFR2 or DHFR | 15153070, 16171773, 1631094, 6882460, 962851
Formate:tetrahydrofolate ligase (ADP-forming) | ATP + formate + THF => 10-formyl-THF + ADP + Pi | cytosol | 3.5.4.9, 6.3.4.3 | MTHFD1 | 12024029, 16171773, 3053686
10-formyltetrahydrofolate:NADP+ oxidoreductase | 10-formyl-THF + H2O + NADP+ => CO2 + H+ + NADPH + THF | cytosol | 1.5.1.6 | ALDH1L2 or ALDH1L1 | 10204077, 12065246, 2733692, 3196754
folylpolyglutamate synthase (glutamate) | 4 ATP + 4 glutamate + THF => 4 ADP + 4 H+ + pentaglutamyl-folate(THF) + 4 Pi | cytosol | 6.3.2.17 | FPGS | -
folylpolyglutamate synthase (glutamate) | ATP + glutamate + pentaglutamyl-folate(THF) => ADP + H+ + hexaglutamyl-folate(THF) + Pi | cytosol | 6.3.2.17 | FPGS | -
folylpolyglutamate synthase (glutamate) | ATP + glutamate + hexaglutamyl-folate(THF) => ADP + H+ + heptaglutamyl-folate(THF) + Pi | cytosol | 6.3.2.17 | FPGS | -
5,10-Methenyltetrahydrofolate 5-hydrolase (decyclizing) | 10-formyl-THF + H+ <=> 5,10-methenyl-THF + H2O | cytosol | 3.5.4.9 | MTHFD1 | 12937168, 16171773, 3053686
5-Formiminotetrahydrofolate ammonia-lyase (cyclizing) | 5,10-methenyl-THF + NH3 <=> 5-formiminotetrahydrofolate + H+ | cytosol | 4.3.1.4 | FTCD | 10673422, 10773664, 14697341, 15272307, 7050870
10-Formyltetrahydrofolate:L-glutamate ligase (ADP-forming) | 10-formyl-THF + 4 ATP + 4 glutamate => 10-formyl-THF-glu(5) + 4 ADP + 4 H+ + 4 Pi | cytosol | 6.3.2.17 | FPGS | -
folylpolyglutamate synthase (10-formyl-THF-glu(5)) | 10-formyl-THF-glu(5) + ATP + glutamate => 10-formyl-THF-glu(6) + ADP + H+ + Pi | cytosol | 6.3.2.17 | FPGS | -
folylpolyglutamate synthase (10-formyl-THF-glu(6)) | 10-formyl-THF-glu(6) + ATP + glutamate => 10-formyl-THF-glu(7) + ADP + H+ + Pi | cytosol | 6.3.2.17 | FPGS | -
dihydrofolate:NADP+ oxidoreductase | folate + NADPH <=> dihydrofolate + NADP+ | cytosol | 1.5.1.3 | DHFR2 or DHFR | 15153070, 16171773, 1631094, 4396284, 6882460, 962851
folylpolyglutamate synthase (dihydrofolate) | 4 ATP + dihydrofolate + 4 glutamate => 4 ADP + 4 H+ + pentaglutamyl-folate(DHF) + 4 Pi | cytosol | 6.3.2.17 | FPGS | -
folylpolyglutamate synthase (glutamate) | ATP + glutamate + pentaglutamyl-folate(DHF) => ADP + H+ + hexaglutamyl-folate(DHF) + Pi | cytosol | 6.3.2.17 | FPGS | -
folylpolyglutamate synthase (glutamate) | ATP + glutamate + hexaglutamyl-folate(DHF) => ADP + H+ + heptaglutamyl-folate(DHF) + Pi | cytosol | 6.3.2.17 | FPGS | -
dihydrofolate:NADP+ oxidoreductase | folate + NADPH => dihydrofolate + NADP+ | mitochondria | 1.5.1.3 | DHFR2 or DHFR | 15153070, 16171773, 1631094, 4396284, 6882460, 962851
5,6,7,8-tetrahydrofolate:NADP+ oxidoreductase | dihydrofolate + H+ + NADPH <=> NADP+ + THF | mitochondria | 1.5.1.3 | DHFR2 or DHFR | 15153070, 16171773, 1631094, 6882460, 962851
Formate:tetrahydrofolate ligase (ADP-forming) | ATP + formate + THF => 10-formyl-THF + ADP + Pi | mitochondria | 3.5.4.9, 6.3.4.3 | MTHFD2 or MTHFD1L or MTHFD2L | 12024029, 16171773, 3053686
5,10-Methenyltetrahydrofolate 5-hydrolase (decyclizing) | 10-formyl-THF + H+ <=> 5,10-methenyl-THF + H2O | mitochondria | 3.5.4.9 | MTHFD2 or MTHFD1L or MTHFD2L | 12937168, 16171773, 3053686
5,10-methylenetetrahydrofolate:NAD+ oxidoreductase | 5,10-methenyl-THF + NADH <=> 5,10-methylene-THF + NAD+ | mitochondria | 1.5.1.15 | MTHFD2 or MTHFD2L | 12024029, 1392622, 16171773, 3258307, 8218174
5,10-methylenetetrahydrofolate:NADP+ oxidoreductase | 5,10-methenyl-THF + NADPH <=> 5,10-methylene-THF + NADP+ | mitochondria | 1.5.1.5 | MTHFD2 or MTHFD1 or MTHFD1L | 12937168, 14597174, 15033905, 16171773, 23838, 3053686, 8218174
serine hydroxymethyltransferase (5,10-methenyl-THF) | 5,10-methenyl-THF + H2O => 5-formyl-THF + H+ | mitochondria | 2.1.2.10 | SHMT2 | 11087421
5-Formyltetrahydrofolate cyclo-ligase (ADP-forming) | 5-formyl-THF + ATP => 5,10-methenyl-THF + ADP + Pi | mitochondria | 6.3.3.2 | MTHFS | 12207015, 12764149, 8522195
10-Formyltetrahydrofolate:L-glutamate ligase (ADP-forming) | 10-formyl-THF + 4 ATP + 4 glutamate => 10-formyl-THF-glu(5) + 4 ADP + 4 H+ + 4 Pi | mitochondria | 6.3.2.17 | FPGS | -
folylpolyglutamate synthase (10-formyl-THF-glu(5)) | 10-formyl-THF-glu(5) + ATP + glutamate => 10-formyl-THF-glu(6) + ADP + H+ + Pi | mitochondria | 6.3.2.17 | FPGS | -
folylpolyglutamate synthase (10-formyl-THF-glu(6)) | 10-formyl-THF-glu(6) + ATP + glutamate => 10-formyl-THF-glu(7) + ADP + H+ + Pi | mitochondria | 6.3.2.17 | FPGS | -
folylpolyglutamate synthase (glutamate) | 4 ATP + 4 glutamate + THF => 4 ADP + 4 H+ + pentaglutamyl-folate(THF) + 4 Pi | mitochondria | 6.3.2.17 | FPGS | -
folylpolyglutamate synthase (glutamate) | ATP + glutamate + pentaglutamyl-folate(THF) => ADP + H+ + hexaglutamyl-folate(THF) + Pi | mitochondria | 6.3.2.17 | FPGS | -
folylpolyglutamate synthase (glutamate) | ATP + glutamate + hexaglutamyl-folate(THF) => ADP + H+ + heptaglutamyl-folate(THF) + Pi | mitochondria | 6.3.2.17 | FPGS | -
folylpolyglutamate synthase (dihydrofolate) | 4 ATP + dihydrofolate + 4 glutamate => 4 ADP + 4 H+ + pentaglutamyl-folate(DHF) + 4 Pi | mitochondria | 6.3.2.17 | FPGS | -
folylpolyglutamate synthase (glutamate) | ATP + glutamate + pentaglutamyl-folate(DHF) => ADP + H+ + hexaglutamyl-folate(DHF) + Pi | mitochondria | 6.3.2.17 | FPGS | -
folylpolyglutamate synthase (glutamate) | ATP + glutamate + hexaglutamyl-folate(DHF) => ADP + H+ + heptaglutamyl-folate(DHF) + Pi | mitochondria | 6.3.2.17 | FPGS | -
GTP 3',8-cyclase [(8S)-3',8-cyclo-7,8-dihydroguanosine 5'-triphosphate-forming] | GTP + H2O => cPMP + PPi | cytosol | 4.1.99.22, 4.6.1.17 | MOCS1 | -
molybdenum cofactor synthesis (cPMP) | cPMP + 7 H+ + 8 NADPH + 2 PAPS => 8 H2O + molybdopterin + 8 NADP+ + 2 PAP | cytosol | 2.8.1.12 | MOCS2 | -
ATP:molybdopterin adenylyltransferase | ATP + H+ + molybdopterin => adenylated molybdopterin + PPi | cytosol | 2.7.7.75 | GPHN | -
gamma-glutamyl hydrolase (10-formyl-THF-glu(7)) | 10-formyl-THF-glu(7) + H2O => 10-formyl-THF-glu(6) + glutamate | extracellular | 3.4.19.9 | GGH | -
gamma-glutamyl hydrolase (10-formyl-THF-glu(6)) | 10-formyl-THF-glu(6) + H2O => 10-formyl-THF-glu(5) + glutamate | extracellular | 3.4.19.9 | GGH | -
gamma-glutamyl hydrolase (10-formyl-THF-glu(5)) | 10-formyl-THF-glu(5) + 4 H2O => 10-formyl-THF + 4 glutamate | extracellular | 3.4.19.9 | GGH | -
gamma-glutamyl hydrolase (10-formyl-THF-glu(7)) | 10-formyl-THF-glu(7) + H2O => 10-formyl-THF-glu(6) + glutamate | lysosome | 3.4.19.9 | GGH | -
gamma-glutamyl hydrolase (10-formyl-THF-glu(6)) | 10-formyl-THF-glu(6) + H2O => 10-formyl-THF-glu(5) + glutamate | lysosome | 3.4.19.9 | GGH | -
gamma-glutamyl hydrolase (10-formyl-THF-glu(5)) | 10-formyl-THF-glu(5) + 4 H2O => 10-formyl-THF + 4 glutamate | lysosome | 3.4.19.9 | GGH | -
gamma-glutamyl hydrolase (heptaglutamyl-folate(DHF)) | H2O + heptaglutamyl-folate(DHF) => glutamate + hexaglutamyl-folate(DHF) | extracellular | 3.4.19.9 | GGH | -
gamma-glutamyl hydrolase (hexaglutamyl-folate(DHF)) | H2O + hexaglutamyl-folate(DHF) => glutamate + pentaglutamyl-folate(DHF) | extracellular | 3.4.19.9 | GGH | -
gamma-glutamyl hydrolase (pentaglutamyl-folate(DHF)) | 4 H2O + pentaglutamyl-folate(DHF) => dihydrofolate + 4 glutamate | extracellular | 3.4.19.9 | GGH | -
gamma-glutamyl hydrolase (heptaglutamyl-folate(DHF)) | H2O + heptaglutamyl-folate(DHF) => glutamate + hexaglutamyl-folate(DHF) | lysosome | 3.4.19.9 | GGH | -
gamma-glutamyl hydrolase (hexaglutamyl-folate(DHF)) | H2O + hexaglutamyl-folate(DHF) => glutamate + pentaglutamyl-folate(DHF) | lysosome | 3.4.19.9 | GGH | -
gamma-glutamyl hydrolase (pentaglutamyl-folate(DHF)) | 4 H2O + pentaglutamyl-folate(DHF) => dihydrofolate + 4 glutamate | lysosome | 3.4.19.9 | GGH | -
gamma-glutamyl hydrolase (heptaglutamyl-folate(THF)) | H2O + heptaglutamyl-folate(THF) => glutamate + hexaglutamyl-folate(THF) | extracellular | 3.4.19.9 | GGH | -
gamma-glutamyl hydrolase (hexaglutamyl-folate(THF)) | H2O + hexaglutamyl-folate(THF) => glutamate + pentaglutamyl-folate(THF) | extracellular | 3.4.19.9 | GGH | -
tetrahydropteroyl-poly-gamma-glutamate gamma-glutamylhydrolase | 4 H2O + pentaglutamyl-folate(THF) => 4 glutamate + THF | extracellular | 3.4.19.9 | GGH | -
gamma-glutamyl hydrolase (heptaglutamyl-folate(THF)) | H2O + heptaglutamyl-folate(THF) => glutamate + hexaglutamyl-folate(THF) | lysosome | 3.4.19.9 | GGH | -
gamma-glutamyl hydrolase (hexaglutamyl-folate(THF)) | H2O + hexaglutamyl-folate(THF) => glutamate + pentaglutamyl-folate(THF) | lysosome | 3.4.19.9 | GGH | -
tetrahydropteroyl-poly-gamma-glutamate gamma-glutamylhydrolase | 4 H2O + pentaglutamyl-folate(THF) => 4 glutamate + THF | lysosome | 3.4.19.9 | GGH | -
5-Formyltetrahydrofolate cyclo-ligase (ADP-forming) | 5-formyl-THF + ATP => 5,10-methenyl-THF + ADP + Pi | cytosol | 6.3.3.2 | MTHFS | -
formate:NAD+ oxidoreductase | formate + NAD+ => CO2 + NADH | cytosol | 1.5.1.6 | ALDH1L2 or ALDH1L1 | -
5-Formyltetrahydrofolate:L-glutamate N-formiminotransferase | 5-formyl-THF + glutamate => H+ + THF + N-formyl-L-glutamate | cytosol | 2.1.2.5 | FTCD | -

Genes: QDPR, FTCD, DHFR2, DHFR, ALDH1L2, ALDH1L1, MTHFD1, MTHFD2, MTHFD1L, MTHFD2L, MTHFR, SHMT2, MTHFS, MOCS1, MOCS2, GPHN, FPGS, GGH